Path2Models BMID000000142124: Biotin metabolism
Organism: Chlamydia psittaci CP3
15 reactions and 9 genes.
The model assigns no subsystems; reactions are grouped by the KEGG pathway of their KEGG reaction, so a group may be only a fragment of its pathway. Arrows are two-way because the pipeline did not curate directions.

- H(+) + AMP + Holo-[carboxylase] <=> biotinyl-5'-AMP + Apo-[carboxylase] in the intracellular. Biotinyl-5'-AMP:apo-[carboxylase] ligase (AMP-forming) (EC 6.3.4.10, 6.3.4.11, 6.3.4.15, 6.3.4.9), encoded by B711_1028.
- H(+) + ATP + biotin <=> diphosphate(3-) + biotinyl-5'-AMP in the intracellular. biotin:CoA ligase (AMP-forming) (EC 6.2.1.11, 6.3.4.10, 6.3.4.11, 6.3.4.15, 6.3.4.9), encoded by B711_1028.
- 2 H(+) + dethiobiotin(1-) + 2 S-adenosyl-L-methionine + 2 e(-) + a sulfur acceptor <=> biotin + 2 5'-deoxyadenosine + 2 L-methionine zwitterion in the intracellular. dethiobiotin:sulfur sulfurtransferase (EC 2.8.1.6), encoded by B711_0826.
- 3 H(+) + dethiobiotin(1-) + ADP + phosphate <=> 7,8-diaminononanoate cation + CO(2) + ATP in the intracellular. 7,8-Diaminononanoate:carbon-dioxide cyclo-ligase (EC 6.3.3.3), encoded by B711_0828.
- H(+) + L-alanine zwitterion + pimeloyl-CoA(5-) <=> 8-amino-7-oxononanoic acid zwitterion + CoA + CO(2) in the intracellular. 6-Carboxyhexanoyl-CoA:L-alanine C-carboxyhexanoyltransferase (decarboxylating) (EC 2.3.1.47), encoded by B711_0827.
- 8-amino-7-oxononanoic acid zwitterion + S-adenosyl-L-methionine <=> 7,8-diaminononanoate cation + S-adenosyl-4-methylthio-2-oxobutanoate in the intracellular. S-Adenosyl-L-methionine:8-amino-7-oxononanoate aminotransferase (EC 2.6.1.62), encoded by B711_0829.
- 8-amino-7-oxononanoic acid zwitterion + CO(2) + holo-[acyl-carrier protein] <=> Pimelyl-[acyl-carrier protein] + L-alanine zwitterion in the intracellular. RXN-11484.c (EC 2.3.1.47), encoded by B711_0827.
- CO(2) + holo-[acyl-carrier protein] + 3-Ketopimeloyl-[acp] methyl ester <=> carboxyacetyl-[acyl-carrier protein] + Glutaryl-[acp] methyl ester in the intracellular. glutaryl-[acp]-methyl-ester:malonyl-[acyl-carrier protein] C-acyltransferase (decarboxylating) (EC 2.3.1.179, 2.3.1.41), encoded by B711_0967.
- H(+) + NADPH + Enoylglutaryl-[acp] methyl ester <=> NADP(+) + Glutaryl-[acp] methyl ester in the intracellular. glutaryl-[acp]-methyl-ester:NADP+ oxidoreductase (EC 1.3.1.10), encoded by B711_0448.
- H(+) + NADPH + 3-Ketoglutaryl-[acp] methyl ester <=> NADP(+) + 3-Hydroxyglutaryl-[acp] methyl ester in the intracellular. 3-hydroxyglutaryl-[acp]-methyl-ester:NADP+ oxidoreductase (EC 1.1.1.100), encoded by B711_0562.
- H2O + Enoylglutaryl-[acp] methyl ester <=> 3-Hydroxyglutaryl-[acp] methyl ester in the intracellular. 3-hydroxyglutaryl-[acp]-methyl-ester hydro-lyase (EC 4.2.1.59), encoded by B711_0108.
- H(+) + NADPH + 3-Ketopimeloyl-[acp] methyl ester <=> NADP(+) + 3-Hydroxypimeloyl-[acp] methyl ester in the intracellular. 3-hydroxypimeloyl-[acp]-methyl-ester:NADP+ oxidoreductase (EC 1.1.1.100), encoded by B711_0562.
- H2O + Enoylpimeloyl-[acp] methyl ester <=> 3-Hydroxypimeloyl-[acp] methyl ester in the intracellular. 3-hydroxypimeloyl-[acp]-methyl-ester hydro-lyase (EC 4.2.1.59), encoded by B711_0108.
- H(+) + NADPH + Enoylpimeloyl-[acp] methyl ester <=> Pimelyl-[acyl-carrier protein] methyl ester + NADP(+) in the intracellular. pimelyl-[acyl-carrier protein]-methyl-ester:NADP+ oxidoreductase (EC 1.3.1.10), encoded by B711_0448.
- CO(2) + holo-[acyl-carrier protein] + 3-Ketoglutaryl-[acp] methyl ester <=> carboxyacetyl-[acyl-carrier protein] + Malonyl-[acp] methyl ester in the intracellular. malonyl-[acyl-carrier protein]-methyl-ester:malonyl-[acyl-carrier protein] C-acyltransferase (EC 2.3.1.179, 2.3.1.41), encoded by B711_0967.

Genes: B711_1028, B711_0826, B711_0828, B711_0829, B711_0827, B711_0562, B711_0108, B711_0448, B711_0967